# Metabolic pathways - Oleiphilus messinensis (part 8 of 9)
KEGG pathway ome01100
Organism: Oleiphilus messinensis (Prokaryotes > Bacteria > other Gammaproteobacteria > Oleiphilus)
The steps and any description are KEGG's general ones. This genome's genes are matched to them by orthology.

## Further reactions
  D-Fructose 1-phosphate <=> Glycerone phosphate. D-Fructose 1-phosphate <=> Glycerone phosphate + D-Glyceraldehyde (R02568, EC 4.1.2.13). Catalysed by fructose-bisphosphate aldolase, class II: OLMES_1720.
  CTP <=> CMP. CTP + H2O <=> CMP + Diphosphate (R00515, EC 3.6.1.9, 3.6.1.-). Catalysed by nucleoside triphosphate diphosphatase: OLMES_1254; nucleoside triphosphate pyrophosphatase: OLMES_1882.
  CMP <=> Cytosine. CMP + H2O <=> Cytosine + D-Ribose 5-phosphate (R00510, EC 3.2.2.10). Catalysed by pyrimidine/purine-5'-nucleotide nucleosidase: OLMES_4810.
  CMP <=> Cytidine. CMP + H2O <=> Cytidine + Orthophosphate (R00511, EC 3.1.3.5). Catalysed by 5'-nucleotidase: OLMES_4016; 5'/3'-nucleotidase: OLMES_3640; 5'-nucleotidase / UDP-sugar diphosphatase: OLMES_4929.
  Uracil <=> Cytosine. Cytosine + H2O <=> Uracil + Ammonia (R00974, EC 3.5.4.1). Catalysed by cytosine/creatinine deaminase: OLMES_0441.
  Cytidine <=> Cytosine. Cytidine + Orthophosphate <=> Cytosine + alpha-D-Ribose 1-phosphate (R02296, EC 2.4.2.2). Catalysed by purine/pyrimidine-nucleoside phosphorylase: OLMES_0603.
  CDP <=> CMP. ATP + CMP <=> ADP + CDP (R00512, EC 2.7.4.25). Catalysed by CMP/dCMP kinase: OLMES_3471.
  dCTP <=> dUTP. dCTP + H2O <=> dUTP + Ammonia (R02325, EC 3.5.4.13). Catalysed by dCTP deaminase: OLMES_3624.
  dUDP <=> dUMP. ATP + dUMP <=> ADP + dUDP (R02098, EC 2.7.4.9). Catalysed by dTMP kinase: OLMES_2229.
  Glutaconyl-1-CoA <=> Crotonoyl-CoA. Glutaconyl-1-CoA <=> Crotonoyl-CoA + CO2 (R03028, EC 1.3.8.6, 7.2.4.5). Catalysed by carboxybiotin decarboxylase: OLMES_3571.
  D-Lysine <=> 6-Amino-2-oxohexanoate. D-Lysine + 2-Oxo acid <=> 6-Amino-2-oxohexanoate + D-Amino acid (R02851, EC 2.6.1.21). Catalysed by D-alanine transaminase: OLMES_2345.
  L-Serine <=> Dehydroalanine. L-Serine <=> Dehydroalanine + H2O (R00590, EC 4.3.1.17). Catalysed by L-serine dehydratase: OLMES_5119.
  L-Serine <=> 5,10-Methylenetetrahydromethanopterin. L-Serine + 5,6,7,8-Tetrahydromethanopterin <=> 5,10-Methylenetetrahydromethanopterin + Glycine + H2O (R09099, EC 2.1.2.1). Catalysed by glycine hydroxymethyltransferase: OLMES_0801, OLMES_5032.
  D-Glycerate <=> 2-Hydroxy-3-oxopropanoate. D-Glycerate + NAD+ <=> 2-Hydroxy-3-oxopropanoate + NADH + H+ (R01745, EC 1.1.1.60). Catalysed by 2-hydroxy-3-oxopropionate reductase: OLMES_0347.
  D-Glycerate <=> 2-Hydroxy-3-oxopropanoate. D-Glycerate + NADP+ <=> 2-Hydroxy-3-oxopropanoate + NADPH + H+ (R01747, EC 1.1.1.60). Catalysed by 2-hydroxy-3-oxopropionate reductase: OLMES_0347.
  N-Acetyl-D-glucosamine <=> N-Acetyl-alpha-D-glucosamine 1-phosphate. N-Acetyl-D-glucosamine + ATP <=> N-Acetyl-alpha-D-glucosamine 1-phosphate + ADP (R08968, EC 2.7.1.162, 2.7.1.-). Catalysed by N-acetylmuramate 1-kinase: OLMES_4526.
  Chitobiose <=> N-Acetyl-D-glucosamine. Chitobiose + H2O <=> 2 N-Acetyl-D-glucosamine (R00022, EC 3.2.1.52). Catalysed by beta-N-acetylhexosaminidase: OLMES_2975.
  Uroporphyrinogen I <=> Coproporphyrinogen I. Uroporphyrinogen I <=> Coproporphyrinogen I + 4 CO2 (R04972, EC 4.1.1.37). Catalysed by uroporphyrinogen decarboxylase: OLMES_0795.
  Protoporphyrin <=> Magnesium protoporphyrin. ATP + Protoporphyrin + Magnesium cation + H2O <=> ADP + Orthophosphate + Magnesium protoporphyrin + 2 H+ (R03877, EC 6.6.1.1). Catalysed by magnesium chelatase subunit D: OLMES_2748.
  Heme <=> Heme O. Heme + H2O + trans,trans-Farnesyl diphosphate <=> Heme O + Diphosphate (R07411, EC 2.5.1.141). Catalysed by heme o synthase: OLMES_3243.
  Heme O <=> Heme A. Heme O + H2O + 2 Acceptor <=> Heme A + 2 Reduced acceptor (R07412, EC 1.17.99.9). Catalysed by heme a synthase: OLMES_3242.
  Hydroxyproline <=> L-1-Pyrroline-3-hydroxy-5-carboxylate. Hydroxyproline + NAD+ <=> L-1-Pyrroline-3-hydroxy-5-carboxylate + NADH + H+ (R03291, EC 1.5.1.2). Catalysed by pyrroline-5-carboxylate reductase: OLMES_0950.
  Hydroxyproline <=> L-1-Pyrroline-3-hydroxy-5-carboxylate. Hydroxyproline + NADP+ <=> L-1-Pyrroline-3-hydroxy-5-carboxylate + NADPH + H+ (R03293, EC 1.5.1.2). Catalysed by pyrroline-5-carboxylate reductase: OLMES_0950.
  alpha-D-Ribose 1-phosphate <=> D-Ribose 5-phosphate (R01057, EC 5.4.2.2). Catalysed by phosphomannomutase / phosphoglucomutase: OLMES_4566.
  UMP <=> UTP. UTP + H2O <=> UMP + Diphosphate (R00662, EC 3.6.1.9, 3.6.1.-). Catalysed by nucleoside triphosphate diphosphatase: OLMES_1254; nucleoside triphosphate pyrophosphatase: OLMES_1882.
  UMP <=> Uridine. UMP + H2O <=> Uridine + Orthophosphate (R00963, EC 3.1.3.5). Catalysed by 5'-nucleotidase: OLMES_4016; 5'/3'-nucleotidase: OLMES_3640; 5'-nucleotidase / UDP-sugar diphosphatase: OLMES_4929.
  UMP <=> Uracil. UMP + Diphosphate <=> Uracil + 5-Phospho-alpha-D-ribose 1-diphosphate (R00966, EC 2.4.2.9). Catalysed by uracil phosphoribosyltransferase: OLMES_0444; pyrimidine operon attenuation protein / uracil phosphoribosyltransferase: OLMES_0322.
  UMP <=> Uracil. UMP + H2O <=> Uracil + D-Ribose 5-phosphate (R12955, EC 3.2.2.10). Catalysed by pyrimidine/purine-5'-nucleotide nucleosidase: OLMES_4810.
  Riboflavin <=> FMN. FMN + H2O <=> Riboflavin + Orthophosphate (R00548, EC 3.1.3.102, 3.1.3.2). Catalysed by tartrate-resistant acid phosphatase type 5: OLMES_1259; FMN hydrolase / 5-amino-6-(5-phospho-D-ribitylamino)uracil phosphatase: OLMES_0382.
  Thiamin diphosphate <=> Thiamin monophosphate. Thiamin diphosphate + H2O <=> Thiamin monophosphate + Orthophosphate (R00615, EC 3.6.1.-). Catalysed by ribosome biogenesis GTPase / thiamine phosphate phosphatase: OLMES_0024, rsgA.
  Thiamin diphosphate <=> Thiamin triphosphate. Thiamin diphosphate + ADP <=> Thiamin triphosphate + AMP (R11319, EC 2.7.4.3). Catalysed by adenylate kinase: OLMES_4420.
  Inositol 1-phosphate <=> myo-Inositol. Inositol 1-phosphate + H2O <=> myo-Inositol + Orthophosphate (R01185, EC 3.1.3.25). Catalysed by myo-inositol-1(or 4)-monophosphatase: OLMES_2478, OLMES_4516.
  Menaquinone <=> Menaquinol. Menaquinone + H+ + NADH <=> Menaquinol + NAD+ (R02964, EC 1.6.5.2). Catalysed by NAD(P)H dehydrogenase (quinone): OLMES_3652.
  2-Polyprenyl-6-methoxyphenol <=> 2-Polyprenyl-6-methoxy-1,4-benzoquinone. 2-Polyprenyl-6-methoxyphenol + Oxygen <=> 2-Polyprenyl-6-methoxy-1,4-benzoquinone + H2O (R08773, EC 1.14.13.-). Catalysed by 2-octaprenyl-6-methoxyphenol hydroxylase: OLMES_0994.
  2-Polyprenyl-6-methoxy-1,4-benzoquinone <=> 2-Polyprenyl-3-methyl-6-methoxy-1,4-benzoquinone. 2-Polyprenyl-6-methoxy-1,4-benzoquinone + S-Adenosyl-L-methionine <=> 2-Polyprenyl-3-methyl-6-methoxy-1,4-benzoquinone + S-Adenosyl-L-homocysteine (R08774). Catalysed by demethylmenaquinone methyltransferase / 2-methoxy-6-polyprenyl-1,4-benzoquinol methylase: OLMES_1004.
  2-Polyprenyl-3-methyl-6-methoxy-1,4-benzoquinone <=> 2-Polyprenyl-3-methyl-5-hydroxy-6-methoxy-1,4-benzoquinone. 2-Polyprenyl-3-methyl-6-methoxy-1,4-benzoquinone + Reduced acceptor + Oxygen <=> 2-Polyprenyl-3-methyl-5-hydroxy-6-methoxy-1,4-benzoquinone + Acceptor + H2O (R08775, EC 1.14.13.-). Catalysed by 3-demethoxyubiquinol 3-hydroxylase: OLMES_4779.
  Links Ubiquinol and Ubiquinone. 2 Ubiquinol + Oxygen + 4 H+ <=> 2 Ubiquinone + 2 H2O + 4 H+ (R11325, EC 7.1.1.7). Catalysed by cytochrome bd ubiquinol oxidase subunit I: OLMES_4984; cytochrome bd ubiquinol oxidase subunit II: OLMES_4983.
  Carboxynorspermidine <=> Norspermidine. Carboxynorspermidine <=> Norspermidine + CO2 (R09082, EC 4.1.1.96). Catalysed by carboxynorspermidine decarboxylase: OLMES_0540.
  meso-2,6-Diaminoheptanedioate <=> UDP-N-acetylmuramoyl-L-alanyl-gamma-D-glutamyl-meso-2,6-diaminopimelate. ATP + UDP-N-acetylmuramoyl-L-alanyl-D-glutamate + meso-2,6-Diaminoheptanedioate <=> ADP + Orthophosphate + UDP-N-acetylmuramoyl-L-alanyl-gamma-D-glutamyl-meso-2,6-diaminopimelate (R02788, EC 6.3.2.13). Catalysed by UDP-N-acetylmuramoyl-L-alanyl-D-glutamate--2,6-diaminopimelate ligase: OLMES_4702.
  UDP-N-acetylmuramoyl-L-alanyl-gamma-D-glutamyl-meso-2,6-diaminopimelate <=> UDP-N-acetylmuramoyl-L-alanyl-D-glutamyl-6-carboxy-L-lysyl-D-alanyl-D-alanine. ATP + UDP-N-acetylmuramoyl-L-alanyl-gamma-D-glutamyl-meso-2,6-diaminopimelate + D-Alanyl-D-alanine <=> ADP + Orthophosphate + UDP-N-acetylmuramoyl-L-alanyl-D-glutamyl-6-carboxy-L-lysyl-D-alanyl-D-alanine (R04617, EC 6.3.2.10). Catalysed by UDP-N-acetylmuramoyl-tripeptide--D-alanyl-D-alanine ligase: OLMES_4701.
  UDP-N-acetylmuramoyl-L-alanyl-D-glutamyl-6-carboxy-L-lysyl-D-alanyl-D-alanine <=> Undecaprenyl-diphospho-N-acetylmuramoyl-L-alanyl-D-glutamyl-meso-2,6-diaminopimeloyl-D-alanyl-D-alanine. UDP-N-acetylmuramoyl-L-alanyl-D-glutamyl-6-carboxy-L-lysyl-D-alanyl-D-alanine + di-trans,poly-cis-Undecaprenyl phosphate <=> UMP + Undecaprenyl-diphospho-N-acetylmuramoyl-L-alanyl-D-glutamyl-meso-2,6-diaminopimeloyl-D-alanyl-D-alanine (R05630, EC 2.7.8.13). Catalysed by phospho-N-acetylmuramoyl-pentapeptide-transferase: OLMES_4700.
  Undecaprenyl-diphospho-N-acetylmuramoyl-L-alanyl-D-glutamyl-meso-2,6-diaminopimeloyl-D-alanyl-D-alanine <=> Undecaprenyl-diphospho-N-acetylmuramoyl-(N-acetylglucosamine)-L-alanyl-D-glutamyl-meso-2,6-diaminopimeloyl-D-alanyl-D-alanine. Undecaprenyl-diphospho-N-acetylmuramoyl-L-alanyl-D-glutamyl-meso-2,6-diaminopimeloyl-D-alanyl-D-alanine + UDP-N-acetyl-alpha-D-glucosamine <=> Undecaprenyl-diphospho-N-acetylmuramoyl-(N-acetylglucosamine)-L-alanyl-D-glutamyl-meso-2,6-diaminopimeloyl-D-alanyl-D-alanine + UDP (R05032, EC 2.4.1.227). Catalysed by UDP-N-acetylglucosamine--N-acetylmuramyl-(pentapeptide) pyrophosphoryl-undecaprenol N-acetylglucosamine transferase: OLMES_4697.
  UDP-glucose <=> D-Glucose 1-phosphate. UDP-glucose + H2O <=> UMP + D-Glucose 1-phosphate (R00287, EC 3.6.1.9). Catalysed by nucleoside triphosphate diphosphatase: OLMES_1254.
  Sucrose <=> D-Glucose + D-Fructose. Sucrose + H2O <=> D-Fructose + D-Glucose (R00801, EC 3.2.1.20). Catalysed by alpha-glucosidase: OLMES_5480.
  Sucrose <=> D-Glucose 1-phosphate. Sucrose + Orthophosphate <=> D-Fructose + D-Glucose 1-phosphate (R00803, EC 2.4.1.7). Catalysed by sucrose phosphorylase: OLMES_0545.
  O-Succinyl-L-homoserine <=> L-Homocysteine. O-Succinyl-L-homoserine + Hydrogen sulfide <=> L-Homocysteine + Succinate (R01288, EC 2.5.1.-). Catalysed by O-succinylhomoserine sulfhydrylase: OLMES_3267.
  (Indol-3-yl)acetamide <=> Indole-3-acetate. (Indol-3-yl)acetamide + H2O <=> Indole-3-acetate + Ammonia (R03096, EC 3.5.1.4). Catalysed by amidase: OLMES_0970, OLMES_5101, OLMES_5233.
  Phenylacetyl-CoA <=> Phenylacetic acid. Phenylacetyl-CoA + H2O <=> Phenylacetic acid + CoA (R09840, EC 3.1.2.-). Catalysed by acyl-CoA thioesterase: OLMES_3359.
  3-Hydroxyanthranilate <=> Cinnavalininate. 2 3-Hydroxyanthranilate + 4 Oxygen <=> Cinnavalininate + 2 Superoxide + 2 Hydrogen peroxide + 2 H+ (R02670, EC 1.11.1.21). Catalysed by catalase-peroxidase: OLMES_0400.
  Nicotinate D-ribonucleotide <=> Deamino-NAD+. Deamino-NAD+ + H2O <=> AMP + Nicotinate D-ribonucleotide (R03004, EC 3.6.1.22, 3.6.1.9). Catalysed by NAD+ diphosphatase: OLMES_4411; nucleoside triphosphate diphosphatase: OLMES_1254.
  Nicotinate D-ribonucleotide <=> Nicotinate D-ribonucleoside. Nicotinate D-ribonucleotide + H2O <=> Nicotinate D-ribonucleoside + Orthophosphate (R03346, EC 3.1.3.5). Catalysed by 5'-nucleotidase: OLMES_4016; 5'/3'-nucleotidase: OLMES_3640; 5'-nucleotidase / UDP-sugar diphosphatase: OLMES_4929.
  NAD+ <=> NADP+. ATP + NAD+ <=> ADP + NADP+ (R00104, EC 2.7.1.23). Catalysed by NAD+ kinase: OLMES_4267.
  NAD+ <=> NADP+. NADPH + NAD+ <=> NADP+ + NADH (R00112, EC 1.6.1.1). Catalysed by NAD(P) transhydrogenase: OLMES_2614.
  NAD+ <=> Nicotinamide. NAD+ + Histone N6-acetyl-L-lysine + H2O <=> Nicotinamide + Histone-L-lysine + O-Acetyl-ADP-ribose + H+ (R10633, EC 2.3.1.286). Catalysed by NAD-dependent protein deacetylase/lipoamidase: OLMES_4176.
  NAD+ <=> Nicotinamide. NAD+ + Protein N6-acetyl-L-lysine + H2O <=> Nicotinamide + Protein lysine + O-Acetyl-ADP-ribose + H+ (R10634, EC 2.3.1.286). Catalysed by NAD-dependent protein deacetylase/lipoamidase: OLMES_4176.
  dGDP <=> dGTP. dGTP + Pyruvate <=> dGDP + Phosphoenolpyruvate (R01858, EC 2.7.1.40). Catalysed by pyruvate kinase: OLMES_0550.
  dGDP <=> dGMP. ATP + dGMP <=> ADP + dGDP (R02090, EC 2.7.4.8). Catalysed by guanylate kinase: OLMES_1361.
  dCDP <=> dCMP. ATP + dCMP <=> ADP + dCDP (R01665, EC 2.7.4.25). Catalysed by CMP/dCMP kinase: OLMES_3471.
  4-Methyl-2-oxopentanoate <=> L-Leucine. L-Leucine + H2O + NAD+ <=> 4-Methyl-2-oxopentanoate + Ammonia + NADH + H+ (R01088, EC 1.4.1.9). Catalysed by leucine dehydrogenase: OLMES_0859.
  Links Enzyme N6-(lipoyl)lysine + 4-Methyl-2-oxopentanoate and [Dihydrolipoyllysine-residue (2-methylpropanoyl)transferase] S-(3-methylbutanoyl)dihydrolipoyllysine. 4-Methyl-2-oxopentanoate + Enzyme N6-(lipoyl)lysine <=> [Dihydrolipoyllysine-residue (2-methylpropanoyl)transferase] S-(3-methylbutanoyl)dihydrolipoyllysine + CO2 (R01702, EC 1.2.4.4). Catalysed by 2-oxoisovalerate dehydrogenase E1 component subunit alpha: OLMES_0858; 2-oxoisovalerate dehydrogenase E1 component subunit beta: OLMES_0857.
  GDP-mannose <=> GDP-D-mannuronate. GDP-mannose + H2O + 2 NAD+ <=> GDP-D-mannuronate + 2 NADH + 2 H+ (R00880, EC 1.1.1.132). Catalysed by GDP-mannose 6-dehydrogenase: OLMES_2098, OLMES_4477.
  GDP-D-mannuronate <=> (beta-D-Mannuronate)n. GDP-D-mannuronate + (beta-D-Mannuronate)n <=> (beta-D-Mannuronate)n + GDP (R08692, EC 2.4.1.33). Catalysed by mannuronan synthase: OLMES_4478; mannuronan synthase: OLMES_4479.
  (beta-D-Mannuronate)n <=> (Alginate)n (R08693, EC 5.1.3.37). Catalysed by mannuronan 5-epimerase: OLMES_4482.
  (Alginate)n <=> Oligouronide with 4-deoxy-alpha-L-erythro-hex-4-enopyranuronosyl group (R03706, EC 4.2.2.3). Catalysed by poly(beta-D-mannuronate) lyase: OLMES_4487, OLMES_4488.
  2-(alpha-D-Mannosyl)-3-phosphoglycerate <=> 2-O-(alpha-D-Mannosyl)-D-glycerate. 2-(alpha-D-Mannosyl)-3-phosphoglycerate + H2O <=> 2-O-(alpha-D-Mannosyl)-D-glycerate + Orthophosphate (R05790, EC 3.1.3.70). Catalysed by mannosyl-3-phosphoglycerate phosphatase: OLMES_0548.
  GDP-mannose <=> GDP-L-gulose (R07672, EC 5.1.3.18). Catalysed by GDP-D-mannose 3', 5'-epimerase: OLMES_0399.
  GDP-L-gulose <=> GDP-L-galactose (R07673, EC 5.1.3.-). Catalysed by GDP-D-mannose 3', 5'-epimerase: OLMES_0399.
  L-Alanine <=> Pyruvate. L-Alanine + NAD+ + H2O <=> Pyruvate + Ammonia + NADH + H+ (R00396, EC 1.4.1.1). Catalysed by alanine dehydrogenase: OLMES_4589.
  L-Alanine <=> D-Alanine (R00401, EC 5.1.1.1). Catalysed by alanine racemase: OLMES_1083.
  4-Guanidinobutanamide <=> 4-Guanidinobutanoate. 4-Guanidinobutanamide + H2O <=> 4-Guanidinobutanoate + Ammonia (R03180, EC 3.5.1.4). Catalysed by amidase: OLMES_0970, OLMES_5101, OLMES_5233.
  D-Arginine <=> 5-Guanidino-2-oxopentanoate. D-Arginine + 2-Oxo acid <=> 5-Guanidino-2-oxopentanoate + D-Amino acid (R02924, EC 2.6.1.21). Catalysed by D-alanine transaminase: OLMES_2345.
  Indole <=> L-Tryptophan. L-Serine + Indole <=> L-Tryptophan + H2O (R00674, EC 4.2.1.20). Catalysed by tryptophan synthase alpha chain: OLMES_3272, OLMES_3810; tryptophan synthase beta chain: OLMES_3273, OLMES_3809.
  Pyridoxal phosphate <=> Pyridoxamine phosphate. Pyridoxamine phosphate + H2O + Oxygen <=> Pyridoxal phosphate + Ammonia + Hydrogen peroxide (R00277, EC 1.4.3.5). Catalysed by pyridoxamine 5'-phosphate oxidase: OLMES_4175.
  O-Phospho-L-serine <=> L-Cysteine. O-Phospho-L-serine + Hydrogen sulfide <=> L-Cysteine + Orthophosphate (R07274, EC 2.5.1.47). Catalysed by cysteine synthase: OLMES_3344.
  Thiamine <=> Thiamin monophosphate. ATP + Thiamine <=> ADP + Thiamin monophosphate (R02134, EC 2.7.1.89). Catalysed by thiamine kinase: OLMES_1686.
  Thymine <=> Thymidine. Thymidine + Orthophosphate <=> Thymine + 2-Deoxy-D-ribose 1-phosphate (R01570, EC 2.4.2.2, 2.4.2.4). Catalysed by thymidine phosphorylase: OLMES_4381; purine/pyrimidine-nucleoside phosphorylase: OLMES_0603.
  dTTP <=> dTMP. dTTP + H2O <=> dTMP + Diphosphate (R11323, EC 3.6.1.9, 3.6.1.-). Catalysed by nucleoside triphosphate diphosphatase: OLMES_1254; nucleoside triphosphate pyrophosphatase: OLMES_1882.
  dTMP <=> Thymine. dTMP + H2O <=> Thymine + 2-Deoxy-D-ribose 1-phosphate (R12956, EC 3.2.2.10). Catalysed by pyrimidine/purine-5'-nucleotide nucleosidase: OLMES_4810.
  Thymidine <=> dTMP. dTMP + H2O <=> Thymidine + Orthophosphate (R01569, EC 3.1.3.5). Catalysed by 5'-nucleotidase: OLMES_4016; 5'/3'-nucleotidase: OLMES_3640; 5'-nucleotidase / UDP-sugar diphosphatase: OLMES_4929.
  7,8-Diaminononanoate <=> 8-Amino-7-(carboxyamino)nonanoate. 7,8-Diaminononanoate + CO2 <=> 8-Amino-7-(carboxyamino)nonanoate (R12933, EC 6.3.3.3). Catalysed by dethiobiotin synthetase: OLMES_1852.
  3-Hydroxypimeloyl-CoA <=> 3-Oxopimeloyl-CoA. 3-Hydroxypimeloyl-CoA + NAD+ <=> 3-Oxopimeloyl-CoA + NADH + H+ (R05305, EC 1.1.1.35). Catalysed by 3-hydroxyacyl-CoA dehydrogenase / enoyl-CoA hydratase / 3-hydroxybutyryl-CoA epimerase: OLMES_2467, OLMES_3516, OLMES_5091; 3-hydroxyacyl-CoA dehydrogenase / enoyl-CoA hydratase / 3-hydroxybutyryl-CoA epimerase / enoyl-CoA isomerase: OLMES_2513; 3-hydroxyacyl-CoA dehydrogenase: OLMES_5351.
  3-Oxopimeloyl-CoA <=> Glutaryl-CoA. 3-Oxopimeloyl-CoA + CoA <=> Glutaryl-CoA + Acetyl-CoA (R05586, EC 2.3.1.16). Catalysed by acetyl-CoA acyltransferase: OLMES_2514, OLMES_5092.
  Biotin <=> Biotinyl-5'-AMP. ATP + Biotin <=> Diphosphate + Biotinyl-5'-AMP (R01074, EC 6.3.4.15). Catalysed by BirA family transcriptional regulator, biotin operon repressor / biotin---[acetyl-CoA-carboxylase] ligase: OLMES_0666.
  Biotinyl-5'-AMP <=> Holo-[carboxylase]. Biotinyl-5'-AMP + Apo-[carboxylase] <=> AMP + Holo-[carboxylase] (R05145, EC 6.3.4.15). Catalysed by BirA family transcriptional regulator, biotin operon repressor / biotin---[acetyl-CoA-carboxylase] ligase: OLMES_0666.
  (S)-Ureidoglycolate <=> Urea. (S)-Ureidoglycolate <=> Glyoxylate + Urea (R00776, EC 4.3.2.3). Catalysed by ureidoglycolate lyase: OLMES_3714.
  Urea <=> Urea-1-carboxylate. ATP + Urea + HCO3- <=> ADP + Orthophosphate + Urea-1-carboxylate (R00774, EC 6.3.4.6). Catalysed by urea/guanidine carboxylase: OLMES_4470.
  Urea-1-carboxylate <=> CO2. Urea-1-carboxylate + H2O <=> 2 CO2 + 2 Ammonia (R00005, EC 3.5.1.54). Catalysed by allophanate hydrolase: OLMES_4471.
  Urea <=> HCO3-. Urea + 2 H2O <=> HCO3- + 2 Ammonia (R13420, EC 3.5.1.5). Catalysed by urease subunit alpha: ureC (OLMES_0653); urease subunit beta: ureB (OLMES_0652); urease subunit gamma: ureA (OLMES_0651).
  HCO3- <=> CO2. HCO3- + H+ <=> CO2 + H2O (R10092, EC 4.2.1.1). Catalysed by carbonic anhydrase: OLMES_0295, OLMES_4508; carbonic anhydrase: OLMES_1300.
  Maltose <=> D-Glucose. Maltose + H2O <=> 2 D-Glucose (R00028, EC 3.2.1.20). Catalysed by alpha-glucosidase: OLMES_5480.
  S-Adenosyl-L-homocysteine <=> S-Inosyl-L-homocysteine. S-Adenosyl-L-homocysteine + H2O <=> S-Inosyl-L-homocysteine + Ammonia (R00193, EC 3.5.4.28). Catalysed by 5-methylthioadenosine/S-adenosylhomocysteine deaminase: OLMES_3166.
  7,8-Dihydrobiopterin <=> Biopterin. 7,8-Dihydrobiopterin + NADP+ <=> Biopterin + NADPH + H+ (R12644, EC 1.5.1.33). Catalysed by pteridine reductase: OLMES_1627.
  Tetrahydrobiopterin <=> Biopterin. Tetrahydrobiopterin + 2 NADP+ <=> Biopterin + 2 NADPH + 2 H+ (R01812, EC 1.5.1.33). Catalysed by pteridine reductase: OLMES_1627.
  Tetrahydrobiopterin <=> 4a-Hydroxytetrahydrobiopterin. L-Phenylalanine + Tetrahydrobiopterin + Oxygen <=> L-Tyrosine + 4a-Hydroxytetrahydrobiopterin (R07211, EC 1.14.16.1). Catalysed by phenylalanine-4-hydroxylase: OLMES_5205.
  4a-Hydroxytetrahydrobiopterin <=> Dihydrobiopterin. 4a-Hydroxytetrahydrobiopterin <=> Dihydrobiopterin + H2O (R04734, EC 4.2.1.96). Catalysed by 4a-hydroxytetrahydrobiopterin dehydratase: OLMES_3478.
  Tetrahydrobiopterin <=> 7,8-Dihydrobiopterin. Tetrahydrobiopterin + NADP+ <=> 7,8-Dihydrobiopterin + NADPH + H+ (R11765, EC 1.5.1.3, 1.5.1.33). Catalysed by dihydrofolate reductase: OLMES_4151; pteridine reductase: OLMES_1627.
  O-Acetyl-L-serine <=> S-Sulfo-L-cysteine. O-Acetyl-L-serine + Thiosulfate <=> S-Sulfo-L-cysteine + Acetate (R03132, EC 2.5.1.144). Catalysed by S-sulfo-L-cysteine synthase (O-acetyl-L-serine-dependent): OLMES_1251.
  Sphinganine <=> Dihydroceramide. Dihydroceramide + H2O <=> Fatty acid + Sphinganine (R06518, EC 3.5.1.23). Catalysed by neutral ceramidase: OLMES_3814.
  Phytosphingosine <=> Phytoceramide. Phytoceramide + H2O <=> Fatty acid + Phytosphingosine (R06528, EC 3.5.1.23). Catalysed by neutral ceramidase: OLMES_3814.
  Reduced FMN <=> Dimethylbenzimidazole. Reduced FMN + Oxygen <=> Dimethylbenzimidazole + D-Erythrose 4-phosphate + H2O (R09083, EC 1.13.11.79). Catalysed by 5,6-dimethylbenzimidazole synthase: bluB (OLMES_4860).
  Reduced FMN <=> Prenylated FMNH2. Dimethylallyl phosphate + Reduced FMN <=> Prenylated FMNH2 + Orthophosphate (R11225, EC 2.5.1.129). Catalysed by flavin prenyltransferase: OLMES_4090.
  S-(Hydroxymethyl)glutathione <=> S-Formylglutathione. S-(Hydroxymethyl)glutathione + NAD+ <=> S-Formylglutathione + NADH + H+ (R06983, EC 1.1.1.284). Catalysed by S-(hydroxymethyl)glutathione dehydrogenase / alcohol dehydrogenase: OLMES_0642, OLMES_2776.
  S-Formylglutathione <=> Formate. S-Formylglutathione + H2O <=> Formate + Glutathione (R00527, EC 3.1.2.12). Catalysed by S-formylglutathione hydrolase: OLMES_0643, OLMES_2779.
  Molybdoenzyme molybdenum cofactor <=> Guanylyl molybdenum cofactor. Molybdoenzyme molybdenum cofactor + GTP <=> Guanylyl molybdenum cofactor + Diphosphate (R11581, EC 2.7.7.77). Catalysed by molybdenum cofactor guanylyltransferase: OLMES_0083.
  Molybdoenzyme molybdenum cofactor <=> Cytidylyl molybdenum cofactor. Molybdoenzyme molybdenum cofactor + CTP <=> Cytidylyl molybdenum cofactor + Diphosphate (R11582, EC 2.7.7.76). Catalysed by molybdenum cofactor cytidylyltransferase: OLMES_1061.
  Propanoate <=> Propanoyl-CoA. ATP + Propanoate + CoA <=> AMP + Diphosphate + Propanoyl-CoA (R00925, EC 6.2.1.1). Catalysed by acetyl-CoA synthetase: OLMES_4400.
  Propanoate <=> Propanoyl-CoA. Acetyl-CoA + Propanoate <=> Acetate + Propanoyl-CoA (R00928, EC 2.8.3.1). Catalysed by propionate CoA-transferase: OLMES_1406.
  Propanoate <=> Propanoyl phosphate. ATP + Propanoate <=> ADP + Propanoyl phosphate (R01353, EC 2.7.2.1). Catalysed by acetate kinase: OLMES_0168.
  D-Tagatose 6-phosphate <=> D-Tagatose 1,6-bisphosphate. D-Tagatose 6-phosphate + ATP <=> D-Tagatose 1,6-bisphosphate + ADP (R03236, EC 2.7.1.11). Catalysed by ATP-dependent phosphofructokinase / diphosphate-dependent phosphofructokinase: OLMES_4094.
  myo-Inositol 4-phosphate <=> myo-Inositol. myo-Inositol 4-phosphate + H2O <=> myo-Inositol + Orthophosphate (R01186, EC 3.1.3.25). Catalysed by myo-inositol-1(or 4)-monophosphatase: OLMES_2478, OLMES_4516.
  Agmatine <=> N-Carbamoylputrescine. Agmatine + H2O <=> N-Carbamoylputrescine + Ammonia (R01416, EC 3.5.3.12). Catalysed by agmatine deiminase: OLMES_4591.
  N-Carbamoylputrescine <=> Putrescine. N-Carbamoylputrescine + H2O <=> Putrescine + CO2 + Ammonia (R01152, EC 3.5.1.53). Catalysed by N-carbamoylputrescine amidase: OLMES_4590.
  Carboxyspermidine <=> Spermidine. Carboxyspermidine <=> Spermidine + CO2 (R09081, EC 4.1.1.96). Catalysed by carboxynorspermidine decarboxylase: OLMES_0540.
  Agmatine <=> N1-[(S)-3-amino-3-carboxypropyl]agmatine. N1-[(S)-3-amino-3-carboxypropyl]agmatine + NADP+ + H2O <=> Agmatine + L-Aspartate 4-semialdehyde + NADPH + H+ (R13291, EC 1.5.1.55). Catalysed by carboxyaminopropylagmatine dehydrogenase: OLMES_0534.
  5-Hydroxy-L-tryptophan <=> 5-Hydroxy-N-formylkynurenine. 5-Hydroxy-L-tryptophan + Oxygen <=> 5-Hydroxy-N-formylkynurenine (R02702, EC 1.13.11.52). Catalysed by indoleamine 2,3-dioxygenase: OLMES_5389.
  3,4-Dihydroxymandelaldehyde <=> 3,4-Dihydroxyphenylethyleneglycol. 3,4-Dihydroxyphenylethyleneglycol + NAD+ <=> 3,4-Dihydroxymandelaldehyde + NADH + H+ (R04880, EC 1.1.1.1). Catalysed by S-(hydroxymethyl)glutathione dehydrogenase / alcohol dehydrogenase: OLMES_0642, OLMES_2776; acetaldehyde dehydrogenase / alcohol dehydrogenase: OLMES_4058.
  Creatinine <=> N-Methylhydantoin. Creatinine + H2O <=> N-Methylhydantoin + Ammonia (R02922, EC 3.5.4.21). Catalysed by cytosine/creatinine deaminase: OLMES_0441.
  N-Methylhydantoin <=> N-Carbamoylsarcosine. ATP + N-Methylhydantoin + 2 H2O <=> ADP + Orthophosphate + N-Carbamoylsarcosine (R03187, EC 3.5.2.14). Catalysed by N-methylhydantoinase A: OLMES_0340; N-methylhydantoinase B: OLMES_1212.
  L-Glutamate 5-semialdehyde <=> L-Glutamate. L-Glutamate 5-semialdehyde + NAD+ + H2O <=> L-Glutamate + NADH + H+ (R00245, EC 1.2.1.88). Catalysed by RHH-type transcriptional regulator, proline utilization regulon repressor / proline dehydrogenase / delta 1-pyrroline-5-carboxylate dehydrogenase: OLMES_3049.
  3'-Phosphoadenylyl sulfate <=> Adenylyl sulfate. 3'-Phosphoadenylyl sulfate + H2O <=> Adenylyl sulfate + Orthophosphate (R00508, EC 3.1.3.7). Catalysed by 3'(2'), 5'-bisphosphate nucleotidase: OLMES_0337.
  sn-Glycerol 3-phosphate <=> Glycerone phosphate. sn-Glycerol 3-phosphate + NAD+ <=> Glycerone phosphate + NADH + H+ (R00842, EC 1.1.1.94). Catalysed by glycerol-3-phosphate dehydrogenase (NAD(P)+): OLMES_2892.
  sn-Glycerol 3-phosphate <=> Glycerone phosphate. sn-Glycerol 3-phosphate + NADP+ <=> Glycerone phosphate + NADPH + H+ (R00844, EC 1.1.1.94). Catalysed by glycerol-3-phosphate dehydrogenase (NAD(P)+): OLMES_2892.
  sn-Glycerol 3-phosphate <=> Glycerol. ATP + Glycerol <=> ADP + sn-Glycerol 3-phosphate (R00847, EC 2.7.1.30). Catalysed by glycerol kinase: OLMES_1208.
  sn-Glycerol 3-phosphate <=> Glycerone phosphate. sn-Glycerol 3-phosphate + FAD <=> Glycerone phosphate + FADH2 (R00848, EC 1.1.5.3). Catalysed by glycerol-3-phosphate dehydrogenase: OLMES_1207, OLMES_3735.
  sn-Glycerol 3-phosphate <=> 1-Acyl-sn-glycerol 3-phosphate. Acyl phosphate + sn-Glycerol 3-phosphate <=> 1-Acyl-sn-glycerol 3-phosphate + Orthophosphate (R12241, EC 2.3.1.275). Catalysed by acyl phosphate:glycerol-3-phosphate acyltransferase: OLMES_4608.
  Acylglycerone phosphate <=> O-Alkylglycerone phosphate. Acylglycerone phosphate + Long-chain alcohol <=> O-Alkylglycerone phosphate + Long-chain acid anion (R04311, EC 2.5.1.26). Catalysed by alkyldihydroxyacetonephosphate synthase: OLMES_3736.
  1-Organyl-2-lyso-sn-glycero-3-phosphocholine <=> 1-Radyl-2-acyl-sn-glycero-3-phosphocholine. 1-Radyl-2-acyl-sn-glycero-3-phosphocholine + H2O <=> 1-Organyl-2-lyso-sn-glycero-3-phosphocholine + Carboxylate (R07387, EC 3.1.1.4). Catalysed by phospholipase A1/A2: OLMES_3812; TAG lipase / steryl ester hydrolase / phospholipase A2 / LPA acyltransferase: OLMES_3325, OLMES_3852.
  3-(Methylthio)propanoate <=> 1,2-Dihydroxy-5-(methylthio)pent-1-en-3-one. 1,2-Dihydroxy-5-(methylthio)pent-1-en-3-one + Oxygen <=> 3-(Methylthio)propanoate + Formate + CO (R07363, EC 1.13.11.53). Catalysed by 1,2-dihydroxy-3-keto-5-methylthiopentene dioxygenase: OLMES_3660.
  Phytic acid <=> D-myo-Inositol 1,2,4,5,6-pentakisphosphate. Phytic acid + H2O <=> D-myo-Inositol 1,2,4,5,6-pentakisphosphate + Orthophosphate (R03371, EC 3.1.3.8). Catalysed by 3-phytase: OLMES_3368.
  Ethanolamine <=> Acetaldehyde. Ethanolamine <=> Acetaldehyde + Ammonia (R00749, EC 4.3.1.7). Catalysed by ethanolamine ammonia-lyase large subunit: OLMES_4493; ethanolamine ammonia-lyase small subunit: OLMES_4492.
  CDP-diacylglycerol <=> Phosphatidylglycerophosphate. CDP-diacylglycerol + sn-Glycerol 3-phosphate <=> CMP + Phosphatidylglycerophosphate (R01801, EC 2.7.8.5). Catalysed by CDP-diacylglycerol---glycerol-3-phosphate 3-phosphatidyltransferase: OLMES_2150.
  CDP-diacylglycerol + Phosphatidylglycerol <=> Cardiolipin. Phosphatidylglycerol + CDP-diacylglycerol <=> Cardiolipin + CMP (R02030, EC 2.7.8.41). Catalysed by cardiolipin synthase (CMP-forming): OLMES_3617.
  Cardiolipin <=> Phosphatidylglycerol. 2 Phosphatidylglycerol <=> Cardiolipin + Glycerol (R07390, EC 2.7.8.-). Catalysed by cardiolipin synthase A/B: OLMES_0855.
